Transport, extracellular in Cutibacterium acnes HL083PA1 (part 1 of 3)
Subsystem of AGORA2 Cutibacterium acnes HL083PA1, a genome-scale metabolic model of Cutibacterium acnes HL083PA1, version 2.01. It holds 462 reactions and 124 genes.

- 1-hydroxy S-ibuprofen-glucuronide [extracellular space] -> 1-hydroxy S-ibuprofen-glucuronide [cytosol]. Transport of D-Glucuronate (in),1-hydroxy S-ibuprofen-glucuronide, encoded by 765087.3.203_58.peg.
- 1-hydroxy S-ibuprofen [cytosol] -> 1-hydroxy S-ibuprofen [extracellular space]. beta-glucuronidase reaction product export,1-hydroxy S-ibuprofen, no gene assigned.
- 1-OH-midazolam-glucuronide [extracellular space] -> 1-OH-midazolam-glucuronide [cytosol]. transport of D-Glucuronate 1-OH-midazolam-glucuronide, encoded by 765087.3.203_58.peg.
- 1-OH-midazolam [cytosol] -> 1-OH-midazolam [extracellular space]. beta-glucuronidase reaction product export 1-OH-midazolam, no gene assigned.
- 2-Demethylmenaquinone 8 [extracellular space] + ATP [cytosol] + H2O [cytosol] -> 2-Demethylmenaquinone 8 [cytosol] + ADP [cytosol] + H+ [cytosol] + phosphate [cytosol]. 2-Demethylmenaquinone 8 uptake via ABC transporter, no gene assigned.
- 2-hydroxy-atorvastatin-acyl-glucuronide [extracellular space] -> 2-hydroxy-atorvastatin-acyl-glucuronide [cytosol]. transport of D-Glucuronate 2-hydroxy-atorvastatin-acyl-glucuronide, encoded by 765087.3.203_58.peg.
- 2-hydroxy-atorvastatin-acid / ortho-hydroxy-atorvastatin acid [cytosol] -> 2-hydroxy-atorvastatin-acid / ortho-hydroxy-atorvastatin acid [extracellular space]. beta-glucuronidase reaction product export 2-hydroxy-atorvastatin-acid / ortho-hydroxy-atorvastatin acid, no gene assigned.
- 2-hydroxy-atorvastatin-lactone-glucuronide [extracellular space] -> 2-hydroxy-atorvastatin-lactone-glucuronide [cytosol]. transport of D-Glucuronate 2-hydroxy-atorvastatin-lactone-glucuronide, encoded by 765087.3.203_58.peg.
- 2-hydroxy-atorvastatin-lactone / ortho-hydroxy-atorvastatin lactone [cytosol] -> 2-hydroxy-atorvastatin-lactone / ortho-hydroxy-atorvastatin lactone [extracellular space]. beta-glucuronidase reaction product export 2-hydroxy-atorvastatin-lactone / ortho-hydroxy-atorvastatin lactone, no gene assigned.
- 2-hydroxy S-ibuprofen-glucuronide [extracellular space] -> 2-hydroxy S-ibuprofen-glucuronide [cytosol]. Transport of D-Glucuronate (in),2-hydroxy S-ibuprofen-glucuronide, encoded by 765087.3.203_58.peg.
- 2-hydroxy-S-ibuprofen [cytosol] -> 2-hydroxy-S-ibuprofen [extracellular space]. beta-glucuronidase reaction product export,2-hydroxy-S-ibuprofen, no gene assigned.
- 2-Hydroxy Carbamazepine Glucuronide [extracellular space] -> 2-Hydroxy Carbamazepine Glucuronide [cytosol]. transport of D-Glucuronate 2-Hydroxy Carbamazepine Glucuronide, encoded by 765087.3.203_58.peg.
- 2-Hydroxycarbamazepine [cytosol] -> 2-Hydroxycarbamazepine [extracellular space]. beta-glucuronidase reaction product export 2-Hydroxycarbamazepine, no gene assigned.
- 2-Hydroxymetronidazole Glucuronide [extracellular space] -> 2-Hydroxymetronidazole Glucuronide [cytosol]. transport of D-Glucuronate 2-Hydroxymetronidazole Glucuronide, encoded by 765087.3.203_58.peg.
- 2-Hydroxymetronidazole [cytosol] -> 2-Hydroxymetronidazole [extracellular space]. beta-glucuronidase reaction product export 2-Hydroxymetronidazole, no gene assigned.
- 3-hydroxy S-ibuprofen-glucuronide [extracellular space] -> 3-hydroxy S-ibuprofen-glucuronide [cytosol]. Transport of D-Glucuronate (in),3-hydroxy S-ibuprofen-glucuronide, encoded by 765087.3.203_58.peg.
- 3-hydroxy S-ibuprofen [cytosol] -> 3-hydroxy S-ibuprofen [extracellular space]. beta-glucuronidase reaction product export,3-hydroxy S-ibuprofen, no gene assigned.
- 3-methoxy-acetaminophen [cytosol] -> 3-methoxy-acetaminophen [extracellular space]. beta-glucuronidase reaction product export 3-methoxy-acetaminophen, no gene assigned.
- 3-Hydroxy Carbamazepine Glucuronide [extracellular space] -> 3-Hydroxy Carbamazepine Glucuronide [cytosol]. transport of D-Glucuronate 3-Hydroxy Carbamazepine Glucuronide, encoded by 765087.3.203_58.peg.
- 3-Hydroxycarbamazepine [cytosol] -> 3-Hydroxycarbamazepine [extracellular space]. beta-glucuronidase reaction product export 3-Hydroxycarbamazepine, no gene assigned.
- 3-Hydroxydesloratadine Glucuronide [extracellular space] -> 3-Hydroxydesloratadine Glucuronide [cytosol]. transport of D-Glucuronate 3-Hydroxydesloratadine Glucuronide, encoded by 765087.3.203_58.peg.
- 3-Hydroxydesloratadine [cytosol] -> 3-Hydroxydesloratadine [extracellular space]. beta-glucuronidase reaction product export 3-Hydroxydesloratadine, no gene assigned.
- 3-Hydroxy N-Desethylamiodarone Glucuronide (3-Hydroxy_MDEA_Glc) (M15) [extracellular space] -> 3-Hydroxy N-Desethylamiodarone Glucuronide (3-Hydroxy_MDEA_Glc) (M15) [cytosol]. transport of D-Glucuronate 3-Hydroxy N-Desethylamiodarone Glucuronide (3-Hydroxy_MDEA_Glc) (M15), encoded by 765087.3.203_58.peg.
- 3-Hydroxy N-Desethylamiodarone (3-Hydroxy_MDEA) (M8) [cytosol] -> 3-Hydroxy N-Desethylamiodarone (3-Hydroxy_MDEA) (M8) [extracellular space]. beta-glucuronidase reaction product export 3-Hydroxy N-Desethylamiodarone (3-Hydroxy_MDEA) (M8), no gene assigned.
- 3-Hydroxymorphinan O-Glucuronide [extracellular space] -> 3-Hydroxymorphinan O-Glucuronide [cytosol]. transport of D-Glucuronate 3-Hydroxymorphinan O-Glucuronide, encoded by 765087.3.203_58.peg.
- 3-Hydroxymorphinan [cytosol] -> 3-Hydroxymorphinan [extracellular space]. beta-glucuronidase reaction product export 3-Hydroxymorphinan, no gene assigned.
- 4-Dehydroxytempol 1-O-Glucuronide [extracellular space] -> 4-Dehydroxytempol 1-O-Glucuronide [cytosol]. transport of D-Glucuronate 4-Dehydroxytempol 1-O-Glucuronide, encoded by 765087.3.203_58.peg.
- 4-Dehydroxytempol [cytosol] -> 4-Dehydroxytempol [extracellular space]. beta-glucuronidase reaction product export 4-Dehydroxytempol, no gene assigned.
- 4-OH-midazolam-glucuronide [extracellular space] -> 4-OH-midazolam-glucuronide [cytosol]. transport of D-Glucuronate 4-OH-midazolam-glucuronide, encoded by 765087.3.203_58.peg.
- 4-OH-midazolam [cytosol] -> 4-OH-midazolam [extracellular space]. beta-glucuronidase reaction product export 4-OH-midazolam, no gene assigned.
- 4-Hydroxydiclofenac Glucuronide [extracellular space] -> 4-Hydroxydiclofenac Glucuronide [cytosol]. transport of D-Glucuronate 4-Hydroxydiclofenac Glucuronide, encoded by 765087.3.203_58.peg.
- 4-Hydroxydiclofenac [cytosol] -> 4-Hydroxydiclofenac [extracellular space]. beta-glucuronidase reaction product export 4-Hydroxydiclofenac, no gene assigned.
- 4-Hydroxybenzyl Ketoprofen Glucuronide [extracellular space] -> 4-Hydroxybenzyl Ketoprofen Glucuronide [cytosol]. transport of D-Glucuronate 4-Hydroxybenzyl Ketoprofen Glucuronide, encoded by 765087.3.203_58.peg.
- 4-Hydroxybenzyl Ketoprofen [cytosol] -> 4-Hydroxybenzyl Ketoprofen [extracellular space]. beta-glucuronidase reaction product export 4-Hydroxybenzyl Ketoprofen, no gene assigned.
- 4-Hydroxy Levamisole Glucuronide [extracellular space] -> 4-Hydroxy Levamisole Glucuronide [cytosol]. transport of D-Glucuronate 4-Hydroxy Levamisole Glucuronide, encoded by 765087.3.203_58.peg.
- 4-Hydroxy Levamisole (M1) [cytosol] -> 4-Hydroxy Levamisole (M1) [extracellular space]. beta-glucuronidase reaction product export 4-Hydroxy Levamisole (M1), no gene assigned.
- 4-Hydroxymethamphetamine Glucuronide [extracellular space] -> 4-Hydroxymethamphetamine Glucuronide [cytosol]. transport of D-Glucuronate 4-Hydroxymethamphetamine Glucuronide, encoded by 765087.3.203_58.peg.
- 4-Hydroxymethamphetamine [cytosol] -> 4-Hydroxymethamphetamine [extracellular space]. beta-glucuronidase reaction product export 4-Hydroxymethamphetamine, no gene assigned.
- 4-Hydroxypropranolol Glucuronide [extracellular space] -> 4-Hydroxypropranolol Glucuronide [cytosol]. transport of D-Glucuronate 4-Hydroxypropranolol Glucuronide, encoded by 765087.3.203_58.peg.
- 4-Hydroxypropanolol [cytosol] -> 4-Hydroxypropanolol [extracellular space]. beta-glucuronidase reaction product export 4-Hydroxypropanolol, no gene assigned.
- 4-Hydroxy Triazolam Glucuronide [extracellular space] -> 4-Hydroxy Triazolam Glucuronide [cytosol]. transport of D-Glucuronate 4-Hydroxy Triazolam Glucuronide, encoded by 765087.3.203_58.peg.
- 4-Hydroxytriazolam [cytosol] -> 4-Hydroxytriazolam [extracellular space]. beta-glucuronidase reaction product export 4-Hydroxytriazolam, no gene assigned.
- 4-Hydroxyvoriconazole Glucuronide [extracellular space] -> 4-Hydroxyvoriconazole Glucuronide [cytosol]. transport of D-Glucuronate 4-Hydroxyvoriconazole Glucuronide, encoded by 765087.3.203_58.peg.
- 4-Hydroxyvoriconazole [cytosol] -> 4-Hydroxyvoriconazole [extracellular space]. beta-glucuronidase reaction product export 4-Hydroxyvoriconazole, no gene assigned.
- 5-hydroxy-fluvastatin-glucuronide [extracellular space] -> 5-hydroxy-fluvastatin-glucuronide [cytosol]. transport of D-Glucuronate 5-hydroxy-fluvastatin-glucuronide, encoded by 765087.3.203_58.peg.
- 5-hydroxy-fluvastatin [cytosol] -> 5-hydroxy-fluvastatin [extracellular space]. beta-glucuronidase reaction product export 5-hydroxy-fluvastatin, no gene assigned.
- 5-Hydroxy-Sulfapyridine-O-Glucuronide [extracellular space] -> 5-Hydroxy-Sulfapyridine-O-Glucuronide [cytosol]. transport of D-Glucuronate 5-Hydroxy-Sulfapyridine-O-Glucuronide, encoded by 765087.3.203_58.peg.
- 5-Hydroxy-Sulfapyridine [cytosol] -> 5-Hydroxy-Sulfapyridine [extracellular space]. beta-glucuronidase reaction product export 5-Hydroxy-Sulfapyridine, no gene assigned.
- 6-beta-OH-gliclazide-glucuronide [extracellular space] -> 6-beta-OH-gliclazide-glucuronide [cytosol]. transport of D-Glucuronate 6-beta-OH-gliclazide-glucuronide, encoded by 765087.3.203_58.peg.
- 6-beta-OH-gliclazide [cytosol] -> 6-beta-OH-gliclazide [extracellular space]. beta-glucuronidase reaction product export 6-beta-OH-gliclazide, no gene assigned.
- 6-hydroxy-fluvastatin-glucuronide [extracellular space] -> 6-hydroxy-fluvastatin-glucuronide [cytosol]. transport of D-Glucuronate 6-hydroxy-fluvastatin-glucuronide, encoded by 765087.3.203_58.peg.
- 6-hydroxy-fluvastatin [cytosol] -> 6-hydroxy-fluvastatin [extracellular space]. beta-glucuronidase reaction product export 6-hydroxy-fluvastatin, no gene assigned.
- 7-beta-OH-gliclazide-glucuronide [extracellular space] -> 7-beta-OH-gliclazide-glucuronide [cytosol]. Transport of D-Glucuronate (in),7-beta-OH-gliclazide-glucuronide, encoded by 765087.3.203_58.peg.
- 7-beta-OH-gliclazide [cytosol] -> 7-beta-OH-gliclazide [extracellular space]. beta-glucuronidase reaction product export,7-beta-OH-gliclazide, no gene assigned.
- 7-hydroxy-Efavirenz Glucuronide [extracellular space] -> 7-hydroxy-Efavirenz Glucuronide [cytosol]. transport of D-Glucuronate 7-hydroxy-Efavirenz Glucuronide, encoded by 765087.3.203_58.peg.
- 7-hydroxy-Efavirenz [cytosol] -> 7-hydroxy-Efavirenz [extracellular space]. beta-glucuronidase reaction product export 7-hydroxy-Efavirenz, no gene assigned.
- 8,14-Dihydroxyefavirenz Glucuronide [extracellular space] -> 8,14-Dihydroxyefavirenz Glucuronide [cytosol]. transport of D-Glucuronate 8 14-Dihydroxyefavirenz Glucuronide, encoded by 765087.3.203_58.peg.
- 8,14-Dihydroxyefavirenz [cytosol] -> 8,14-Dihydroxyefavirenz [extracellular space]. beta-glucuronidase reaction product export 8 14-Dihydroxyefavirenz, no gene assigned.
- 8-hydroxy-Efavirenz Glucuronide [extracellular space] -> 8-hydroxy-Efavirenz Glucuronide [cytosol]. transport of D-Glucuronate 8-hydroxy-Efavirenz Glucuronide, encoded by 765087.3.203_58.peg.
- 8-hydroxy-Efavirenz [cytosol] -> 8-hydroxy-Efavirenz [extracellular space]. beta-glucuronidase reaction product export 8-hydroxy-Efavirenz, no gene assigned.
- N-acetyl-D-glucosamine [extracellular space] + Phosphoenolpyruvate [cytosol] -> N-acetyl-D-glucosamine 6-phosphate(2-) [cytosol] + Pyruvate [cytosol]. N-Acetyl-D-glucosamine transport via PEP:Pyr PTS (EC 2.7.1.69), encoded by HMPREF9585_RS06435 and unknown gene and (HMPREF9585_RS06680 or HMPREF9585_RS07940) and (HMPREF9585_RS06680 or HMPREF9585_RS07940).
- Acetaminophen glucuronide [extracellular space] -> Acetaminophen glucuronide [cytosol]. transport of D-Glucuronate Acetaminophen glucuronide, encoded by 765087.3.203_58.peg.
- Acetaminophen Glucuronide [extracellular space] -> Acetaminophen Glucuronide [cytosol]. transport of D-Glucuronate Acetaminophen Glucuronide, encoded by 765087.3.203_58.peg.
- acetaminophen/ paracetamol [cytosol] -> acetaminophen/ paracetamol [extracellular space]. beta-glucuronidase reaction product export Acetaminophen, no gene assigned.
- (R)-Acetoin [extracellular space] <-> (R)-Acetoin [cytosol]. R acetoin diffusion, no gene assigned.
- Acetyl 4-Aminobenzoylglycine Glucuronide [extracellular space] -> Acetyl 4-Aminobenzoylglycine Glucuronide [cytosol]. transport of D-Glucuronate Acetyl 4-Aminobenzoylglycine Glucuronide, encoded by 765087.3.203_58.peg.
- Acetyl 4-Aminobenzoylglycine [cytosol] -> Acetyl 4-Aminobenzoylglycine [extracellular space]. beta-glucuronidase reaction product export Acetyl 4-Aminobenzoylglycine, no gene assigned.
- Acetate [extracellular space] <-> Acetate [cytosol]. acetate transporter, no gene assigned.
- Adenosylcobalamin [extracellular space] + ATP [cytosol] + H2O [cytosol] -> Adenosylcobalamin [cytosol] + ADP [cytosol] + H+ [cytosol] + phosphate [cytosol]. Adenosylcobalamin transport via ABC system, encoded by 765087.3.1016_56.peg or 765087.3.336_54.peg or 765087.3.337_56.peg or 765087.3.338_55.peg or 765087.3.339_55.peg.
- L-alanyl-L-aspartate [extracellular space] + ATP [cytosol] + H2O [cytosol] -> ADP [cytosol] + L-alanyl-L-aspartate [cytosol] + H+ [cytosol] + phosphate [cytosol]. L-alanyl-L-aspartate transport via ABC system, encoded by HMPREF9585_RS04915 or (HMPREF9585_RS04920 or HMPREF9585_RS00515) or HMPREF9585_RS08470 or HMPREF9585_RS04935.
- L-alanyl-L-glutamine [extracellular space] + ATP [cytosol] + H2O [cytosol] -> ADP [cytosol] + L-alanyl-L-glutamine [cytosol] + H+ [cytosol] + phosphate [cytosol]. L-alanyl-L-glutamine transport via ABC system, encoded by HMPREF9585_RS04915 or (HMPREF9585_RS04920 or HMPREF9585_RS00515) or HMPREF9585_RS08470 or HMPREF9585_RS04935.
- L-alanyl-L-glutamate [extracellular space] + ATP [cytosol] + H2O [cytosol] -> ADP [cytosol] + L-alanyl-L-glutamate [cytosol] + H+ [cytosol] + phosphate [cytosol]. L-alanyl-L-glutamate transport via ABC system, encoded by HMPREF9585_RS04915 or (HMPREF9585_RS00515 or HMPREF9585_RS04920) or HMPREF9585_RS08470 or HMPREF9585_RS04935.
- L-alanylglycine [extracellular space] + ATP [cytosol] + H2O [cytosol] -> ADP [cytosol] + L-alanylglycine [cytosol] + H+ [cytosol] + phosphate [cytosol]. L-alanylglycine transport via ABC system, encoded by HMPREF9585_RS04915 or (HMPREF9585_RS00515 or HMPREF9585_RS04920) or HMPREF9585_RS08470 or HMPREF9585_RS04935.
- L-alanyl-L-histidine [extracellular space] + ATP [cytosol] + H2O [cytosol] -> ADP [cytosol] + L-alanyl-L-histidine [cytosol] + H+ [cytosol] + phosphate [cytosol]. L-alanyl-L-histidine transport via ABC system, encoded by HMPREF9585_RS04915 or (HMPREF9585_RS00515 or HMPREF9585_RS04920) or HMPREF9585_RS08470 or HMPREF9585_RS04935.
- L-alanyl-L-leucine [extracellular space] + ATP [cytosol] + H2O [cytosol] -> ADP [cytosol] + L-alanyl-L-leucine [cytosol] + H+ [cytosol] + phosphate [cytosol]. L-alanyl-L-leucine transport via ABC system, encoded by HMPREF9585_RS04915 or (HMPREF9585_RS04920 or HMPREF9585_RS00515) or HMPREF9585_RS08470 or HMPREF9585_RS04935.
- L-alanine [extracellular space] <-> L-alanine [cytosol]. Transport of Alanine via Pat4, encoded by 765087.3.156.peg or 765087.3.157.peg or 765087.3.423.peg or 765087.3.1741.peg.
- L-alanyl-L-threonine [extracellular space] + ATP [cytosol] + H2O [cytosol] -> ADP [cytosol] + L-alanyl-L-threonine [cytosol] + H+ [cytosol] + phosphate [cytosol]. L-alanyl-L-threonine transport via ABC system, encoded by HMPREF9585_RS04915 or (HMPREF9585_RS04920 or HMPREF9585_RS00515) or HMPREF9585_RS08470 or HMPREF9585_RS04935.
- L-alanine [extracellular space] + H+ [extracellular space] -> L-alanine [cytosol] + H+ [cytosol]. L-alanine transport in via proton symport, encoded by HMPREF9585_RS03460.
- Allantoin [extracellular space] + H+ [extracellular space] <-> Allantoin [cytosol] + H+ [cytosol]. Allatoin transport in via proton symport, encoded by (HMPREF9585_RS10795 or HMPREF9585_RS07680) or WP_002520332.1.
- 4-Hydroxyalprazolam Glucuronide [extracellular space] -> 4-Hydroxyalprazolam Glucuronide [cytosol]. transport of D-Glucuronate 4-Hydroxyalprazolam Glucuronide, encoded by 765087.3.203_58.peg.
- 4-Hydroxyalprazolam [cytosol] -> 4-Hydroxyalprazolam [extracellular space]. beta-glucuronidase reaction product export 4-Hydroxyalprazolam, no gene assigned.
- Alpha-Hydroxyalprazolam Glucuronide [extracellular space] -> Alpha-Hydroxyalprazolam Glucuronide [cytosol]. transport of D-Glucuronate Alpha-Hydroxyalprazolam Glucuronide, encoded by 765087.3.203_58.peg.
- Alpha-Hydroxyalprazolam [cytosol] -> Alpha-Hydroxyalprazolam [extracellular space]. beta-glucuronidase reaction product export Alpha-Hydroxyalprazolam, no gene assigned.
- Desmethylalfentanil Glucuronide (AM14 Glucuronide) [extracellular space] -> Desmethylalfentanil Glucuronide (AM14 Glucuronide) [cytosol]. transport of D-Glucuronate Desmethylalfentanil Glucuronide (AM14 Glucuronide), encoded by 765087.3.203_58.peg.
- Desmethylalfentanil (AM14) [cytosol] -> Desmethylalfentanil (AM14) [extracellular space]. beta-glucuronidase reaction product export Desmethylalfentanil (AM14), no gene assigned.
- AM1c (cyclosporine) [cytosol] -> AM1c (cyclosporine) [extracellular space]. beta-glucuronidase reaction product export AM1c (cyclosporine), no gene assigned.
- AM1c-glucuronide (cyclosporine) [extracellular space] -> AM1c-glucuronide (cyclosporine) [cytosol]. transport of D-Glucuronate AM1c-glucuronide (cyclosporine), encoded by 765087.3.203_58.peg.
- N-(4-Hydroxyphenyl)Propanamide Glucuronide (AM5 Glucuronide) [extracellular space] -> N-(4-Hydroxyphenyl)Propanamide Glucuronide (AM5 Glucuronide) [cytosol]. transport of D-Glucuronate N-(4-Hydroxyphenyl)Propanamide Glucuronide (AM5 Glucuronide), encoded by 765087.3.203_58.peg.
- N-(4-Hydroxyphenyl)Propanamide (AM5) [cytosol] -> N-(4-Hydroxyphenyl)Propanamide (AM5) [extracellular space]. beta-glucuronidase reaction product export N-(4-Hydroxyphenyl)Propanamide (AM5), no gene assigned.
- Desmethylnoralfentanil Glucuronide (AM6 Glucuronide) [extracellular space] -> Desmethylnoralfentanil Glucuronide (AM6 Glucuronide) [cytosol]. transport of D-Glucuronate Desmethylnoralfentanil Glucuronide (AM6 Glucuronide), encoded by 765087.3.203_58.peg.
- Desmethylnoralfentanil (AM6) [cytosol] -> Desmethylnoralfentanil (AM6) [extracellular space]. beta-glucuronidase reaction product export Desmethylnoralfentanil (AM6), no gene assigned.
- Carboxylamiodarone Glucuronide (M19) [extracellular space] -> Carboxylamiodarone Glucuronide (M19) [cytosol]. transport of D-Glucuronate Carboxylamiodarone Glucuronide (M19), encoded by 765087.3.203_58.peg.
- Carboxylamiodarone (M12) [cytosol] -> Carboxylamiodarone (M12) [extracellular space]. beta-glucuronidase reaction product export Carboxylamiodarone (M12), no gene assigned.
- Amiodarone Glucuronide (M16) [extracellular space] -> Amiodarone Glucuronide (M16) [cytosol]. transport of D-Glucuronate Amiodarone Glucuronide (M16), encoded by 765087.3.203_58.peg.
- Amiodarone [cytosol] -> Amiodarone [extracellular space]. beta-glucuronidase reaction product export Amiodarone, no gene assigned.
- Amantadine M6 Glucuronide [extracellular space] -> Amantadine M6 Glucuronide [cytosol]. transport of D-Glucuronate Amantadine M6 Glucuronide, encoded by 765087.3.203_58.peg.
- Oxidation Product Of M3 M6 [cytosol] -> Oxidation Product Of M3 M6 [extracellular space]. beta-glucuronidase reaction product export Oxidation Product Of M3 M6, no gene assigned.
- 4-Aminobenzoylglycine Glucuronide [extracellular space] -> 4-Aminobenzoylglycine Glucuronide [cytosol]. transport of D-Glucuronate 4-Aminobenzoylglycine Glucuronide, encoded by 765087.3.203_58.peg.
- 4-Aminobenzoylglycine [cytosol] -> 4-Aminobenzoylglycine [extracellular space]. beta-glucuronidase reaction product export 4-Aminobenzoylglycine, no gene assigned.
- Arbutin [extracellular space] + Phosphoenolpyruvate [cytosol] -> Arbutin 6-phosphate [cytosol] + Pyruvate [cytosol]. arbutin transport via PEP:Pyr PTS, encoded by unknown gene and HMPREF9585_RS01335 and HMPREF9585_RS01335 and HMPREF9585_RS01335 and HMPREF9585_RS06435.
- D-Arabinose [extracellular space] + ATP [cytosol] + H2O [cytosol] -> ADP [cytosol] + D-Arabinose [cytosol] + H+ [cytosol] + phosphate [cytosol]. L-arabinose transport via ABC system, no gene assigned.
- L-asparagine [extracellular space] + H+ [extracellular space] <-> L-asparagine [cytosol] + H+ [cytosol]. L-asparagine reversible transport via proton symport, no gene assigned.
- atorvastatin-acid [cytosol] -> atorvastatin-acid [extracellular space]. beta-glucuronidase reaction product export atorvastatin-acid, no gene assigned.
- atorvastatin-acyl-glucuronide / G2 [extracellular space] -> atorvastatin-acyl-glucuronide / G2 [cytosol]. transport of D-Glucuronate atorvastatin-acyl-glucuronide / G2, encoded by 765087.3.203_58.peg.
- atorvastatin-ether-glucuronide -G1 [extracellular space] -> atorvastatin-ether-glucuronide -G1 [cytosol]. transport of D-Glucuronate atorvastatin-ether-glucuronide -G1, encoded by 765087.3.203_58.peg.
- atorvastatin-lactone-ether-glucuronide / G3 [extracellular space] -> atorvastatin-lactone-ether-glucuronide / G3 [cytosol]. transport of D-Glucuronate atorvastatin-lactone-ether-glucuronide / G3, encoded by 765087.3.203_58.peg.
- atorvastatin-lactone [cytosol] -> atorvastatin-lactone [extracellular space]. beta-glucuronidase reaction product export atorvastatin-lactone, no gene assigned.
- Bis-(P-Hydroxy-Phenyl)-Pyridyl-2-Methane Glucuronide [extracellular space] -> Bis-(P-Hydroxy-Phenyl)-Pyridyl-2-Methane Glucuronide [cytosol]. transport of D-Glucuronate Bis-(P-Hydroxy-Phenyl)-Pyridyl-2-Methane Glucuronide, encoded by 765087.3.203_58.peg.
- (Bis-(P-Hydroxyphenyl)-Pyridyl-2-Methane [cytosol] -> (Bis-(P-Hydroxyphenyl)-Pyridyl-2-Methane [extracellular space]. beta-glucuronidase reaction product export (Bis-(P-Hydroxyphenyl)-Pyridyl-2-Methane, no gene assigned.
- BILR 355 [cytosol] -> BILR 355 [extracellular space]. beta-glucuronidase reaction product export BILR 355, no gene assigned.
- BILR M10 [extracellular space] -> BILR M10 [cytosol]. transport of D-Glucuronate BILR M10, encoded by 765087.3.203_58.peg.
- BILR M12 [extracellular space] -> BILR M12 [cytosol]. transport of D-Glucuronate BILR M12, encoded by 765087.3.203_58.peg.
- BILR M14 [cytosol] -> BILR M14 [extracellular space]. beta-glucuronidase reaction product export BILR M14, no gene assigned.
- BILR M15 [extracellular space] -> BILR M15 [cytosol]. transport of D-Glucuronate BILR M15, encoded by 765087.3.203_58.peg.
- BILR M16 [extracellular space] -> BILR M16 [cytosol]. transport of D-Glucuronate BILR M16, encoded by 765087.3.203_58.peg.
- BILR M7 [cytosol] -> BILR M7 [extracellular space]. beta-glucuronidase reaction product export BILR M7, no gene assigned.
- Bosentan Glucuronide [extracellular space] -> Bosentan Glucuronide [cytosol]. transport of D-Glucuronate Bosentan Glucuronide, encoded by 765087.3.203_58.peg.
- Bosentan [cytosol] -> Bosentan [extracellular space]. beta-glucuronidase reaction product export Bosentan, no gene assigned.
- ATP [cytosol] + Biotin [extracellular space] + H2O [cytosol] -> ADP [cytosol] + Biotin [cytosol] + H+ [cytosol] + phosphate [cytosol]. Biotin transport via ABC system, encoded by 765087.3.2419_17.peg or 765087.3.2420_18.peg.
- Benzoic Acid Glucuronide [extracellular space] -> Benzoic Acid Glucuronide [cytosol]. transport of D-Glucuronate Benzoic acid glucuronide, encoded by 765087.3.203_58.peg.
- benzoate [cytosol] -> benzoate [extracellular space]. beta-glucuronidase reaction product export Benzoate, no gene assigned.
- S-carboxy ibuprofen glucuronide [extracellular space] -> S-carboxy ibuprofen glucuronide [cytosol]. Transport of D-Glucuronate (in),S-carboxy ibuprofen glucuronide, encoded by 765087.3.203_58.peg.
- S-carboxy ibuprofen [cytosol] -> S-carboxy ibuprofen [extracellular space]. beta-glucuronidase reaction product export,S-carboxy ibuprofen, no gene assigned.
- calcium(2+) [extracellular space] + H+ [cytosol] -> calcium(2+) [cytosol] + H+ [extracellular space]. Calcium transport via proton antiport, irreversible, no gene assigned.
- ATP [cytosol] + Cob(I)alamin [extracellular space] + H2O [cytosol] -> ADP [cytosol] + Cob(I)alamin [cytosol] + H+ [cytosol] + phosphate [cytosol]. Cob(1)alamin transport via ABC system (EC 3.6.3.33), encoded by unknown gene and HMPREF9585_RS09620 and HMPREF9585_RS09625 and unknown gene.
- ATP [cytosol] + Cob(II)alamin [extracellular space] + H2O [cytosol] -> ADP [cytosol] + Cob(II)alamin [cytosol] + H+ [cytosol] + phosphate [cytosol]. Cob(II)alamin transport via ABC system, encoded by HMPREF9585_RS09620 and unknown gene and HMPREF9585_RS09625.
- Carbamazepine Glucuronide [extracellular space] -> Carbamazepine Glucuronide [cytosol]. transport of D-Glucuronate Carbamazepine Glucuronide, encoded by 765087.3.203_58.peg.
- Carbamazepine [cytosol] -> Carbamazepine [extracellular space]. beta-glucuronidase reaction product export Carbamazepine, no gene assigned.
- ATP [cytosol] + Cadmium [cytosol] + H2O [cytosol] -> ADP [cytosol] + Cadmium [extracellular space] + H+ [cytosol] + phosphate [cytosol]. cadmium transport out via ABC system (EC 3.6.3.3, 3.6.3.46), encoded by HMPREF9585_RS10640 or HMPREF9585_RS08020.
- Cadmium [cytosol] + H+ [extracellular space] + potassium [extracellular space] <-> Cadmium [extracellular space] + H+ [cytosol] + potassium [cytosol]. cadmium transport out via antiport, reversible, encoded by HMPREF9585_RS00740.
- potassium [extracellular space] <-> potassium [cytosol]. potassium transport via uniport reversible (facilitated diffusion), no gene assigned.
- H+ [extracellular space] + potassium [cytosol] -> H+ [cytosol] + potassium [extracellular space]. potassium proton antiporter irreversible, encoded by HMPREF9585_RS01600 or HMPREF9585_RS01595.
- ATP [cytosol] + H2O [cytosol] + potassium [extracellular space] -> ADP [cytosol] + H+ [extracellular space] + potassium [cytosol] + phosphate [cytosol]. H+/K+ Gastric/Non-Gastric P-ATPase And ABC ATPase (EC 3.6.3.10, 3.6.3.12), encoded by HMPREF9585_RS09570 or HMPREF9585_RS09575 or HMPREF9585_RS09565.
- H+ [extracellular space] + potassium [extracellular space] + Zinc [cytosol] <-> H+ [cytosol] + potassium [cytosol] + Zinc [extracellular space]. Zinc transport out via antiport, encoded by HMPREF9585_RS00740.
- ATP [cytosol] + H2O [cytosol] + Zinc [extracellular space] -> ADP [cytosol] + H+ [cytosol] + phosphate [cytosol] + Zinc [cytosol]. zinc transport via ABC system (EC 3.6.3.5), encoded by HMPREF9585_RS07660 and (HMPREF9585_RS07670 or HMPREF9585_RS08660) and (HMPREF9585_RS08670 or HMPREF9585_RS07650).
- CD6168 Glucuronide [extracellular space] -> CD6168 Glucuronide [cytosol]. transport of D-Glucuronate CD6168 Glucuronide, encoded by 765087.3.203_58.peg.
- CD6168 [cytosol] -> CD6168 [extracellular space]. beta-glucuronidase reaction product export CD6168, no gene assigned.
- cellobiose [extracellular space] + Phosphoenolpyruvate [cytosol] -> 6-Phospho-beta-D-glucosyl-(1,4)-D-glucose [cytosol] + Pyruvate [cytosol]. cellobiose transport via PEPPyr PTS, encoded by HMPREF9585_RS01150 and HMPREF9585_RS01145.
- ATP [cytosol] + L-cysteinylglycine [extracellular space] + H2O [cytosol] -> ADP [cytosol] + L-cysteinylglycine [cytosol] + H+ [cytosol] + phosphate [cytosol]. L-cysteinylglycine transport via ABC system, encoded by HMPREF9585_RS04915 or (HMPREF9585_RS00515 or HMPREF9585_RS04920) or HMPREF9585_RS08470 or HMPREF9585_RS04935.
- Chloramphenicol 3-Glucuronide [extracellular space] -> Chloramphenicol 3-Glucuronide [cytosol]. transport of D-Glucuronate Chloramphenicol 3-Glucuronide, encoded by 765087.3.203_58.peg.
- Chloramphenicol [cytosol] -> Chloramphenicol [extracellular space]. beta-glucuronidase reaction product export Chloramphenicol, no gene assigned.
- Carboxycelecoxib Glucuronide [extracellular space] -> Carboxycelecoxib Glucuronide [cytosol]. transport of D-Glucuronate Carboxycelecoxib Glucuronide, encoded by 765087.3.203_58.peg.
- Carboxycelecoxib [cytosol] -> Carboxycelecoxib [extracellular space]. beta-glucuronidase reaction product export Carboxycelecoxib, no gene assigned.
- Celecoxib Glucuronide [extracellular space] -> Celecoxib Glucuronide [cytosol]. transport of D-Glucuronate Celecoxib Glucuronide, encoded by 765087.3.203_58.peg.
- Celecoxib [cytosol] -> Celecoxib [extracellular space]. beta-glucuronidase reaction product export Celecoxib, no gene assigned.
- Clopidogrel Carboxylic Acid [cytosol] -> Clopidogrel Carboxylic Acid [extracellular space]. beta-glucuronidase reaction product export Clopidogrel Carboxylic Acid, no gene assigned.
- Clopidogrel Acyl-Beta-D-Glucuronide [extracellular space] -> Clopidogrel Acyl-Beta-D-Glucuronide [cytosol]. transport of D-Glucuronate Clopidogrel Acyl-Beta-D-Glucuronide, encoded by 765087.3.203_58.peg.
- CO2 [extracellular space] <-> CO2 [cytosol]. CO2 Transporter via Diffusion, no gene assigned.
- Co2+ [cytosol] <-> Co2+ [extracellular space]. cobalt transport in/out via permease (no H+), encoded by HMPREF9585_RS03215.
- cerivastatin-M1 [cytosol] -> cerivastatin-M1 [extracellular space]. beta-glucuronidase reaction product export cerivastatin-M1, no gene assigned.
- cerivastatin-M23 [cytosol] -> cerivastatin-M23 [extracellular space]. beta-glucuronidase reaction product export cerivastatin-M23, no gene assigned.
- cytosine [extracellular space] + H+ [extracellular space] <-> cytosine [cytosol] + H+ [cytosol]. cytosine transport inout via proton symporter, encoded by (WP_002519728.1 and unknown gene) or (HMPREF9585_RS07680 or HMPREF9585_RS10795).
- cerivastatin-M1-glucuronide [extracellular space] -> cerivastatin-M1-glucuronide [cytosol]. transport of D-Glucuronate cerivastatin-M1-glucuronide, encoded by 765087.3.203_58.peg.